Biotin metabolism in Rahnella aquatilis DLL7529
Subsystem of AGORA2 Rahnella aquatilis DLL7529, a genome-scale metabolic model of Rahnella aquatilis DLL7529, version 2.01. It holds 7 reactions and 9 genes.

1. 8-amino-7-oxononanoate synthase (AOXSr), EC 2.3.1.47
   L-alanine + H+ + Pimeloyl-CoA ⇌ 8-Amino-7-oxononanoate + CO2 + CoA  (cytosol)
   Genes: C2125_RS14390

2. adenosylmethionine-8-amino-7-oxononanoate transaminase (AMAOTr), EC 2.6.1.62
   8-Amino-7-oxononanoate + S-Adenosyl-L-methionine ⇌ S-Adenosyl-4-methylthio-2-oxobutanoate + 7,8-Diaminononanoate  (cytosol)
   Genes: C2125_RS14400

3. dethiobiotin synthase (DBTS), EC 6.3.3.3
   ATP + CO2 + 7,8-Diaminononanoate → ADP + Dethiobiotin + 3 H+ + phosphate  (cytosol)
   Genes: C2125_RS14380

4. Biotin synthase (BTS4), EC 2.8.1.6
   S-Adenosyl-L-methionine + Dethiobiotin + Sulfur → Biotin + 5-Deoxyadenosine + H+ + L-methionine  (cytosol)
   Genes: C2125_RS14395

5. Biotin sulfoxide reductase (BSORx), EC 1.-.-.-
   d-biotin d-sulfoxide + H+ + NADH → Biotin + H2O + NAD+  (cytosol)
   Genes: C2125_RS04110 or C2125_RS12300

6. Biotin sulfoxide reductase (BSORy), EC 1.-.-.-
   d-biotin d-sulfoxide + H+ + NADPH → Biotin + H2O + NADP+  (cytosol)
   Genes: C2125_RS04110 or C2125_RS12300

7. biotin-carboxyl-carrier-protein:carbon-dioxide ligase (ADP-forming) (BTNCLi)
   Holocarboxylase (biotin covalent bound to Lys residue of apoC) + ATP + Bicarbonate → ADP + Carboxybiotin-carboxyl-carrier protein + H+ + phosphate  (cytosol)
   Genes: C2125_RS05765 and C2125_RS05770 and C2125_RS18345 and unknown gene

Genes: C2125_RS14400, C2125_RS14390, C2125_RS04110, C2125_RS12300, C2125_RS05765, C2125_RS05770, C2125_RS18345, C2125_RS14395, C2125_RS14380